Glycerophospholipid metabolism in Lactobacillus acidophilus
Subsystem of Lactobacillus acidophilus strain WG-LB-IV (Tjmoutinho/Lactobacillus), a genome-scale metabolic model of Lactobacillus acidophilus. It holds 9 reactions and 9 genes.
The model file names no subsystems; reactions are grouped by the subsystem or pathway that their identifiers have in BiGG, VMH, KEGG or MetaCyc, so a group may be only a fragment of its pathway.

1. sn-Glycero-3-phosphocholine glycerophosphohydrolase, EC 3.1.4.2, 3.1.4.46
   H2O + Glycerophosphocholine => H+ + Glycerol-3-phosphate + Choline  (cytosol)
   Genes: 1579__SBML_DOT&SBML_DOT__peg_._1347 or 1579__SBML_DOT&SBML_DOT__peg_._1621 or 1579__SBML_DOT&SBML_DOT__peg_._676

2. sn-Glycerol-3-phosphate:NADP+ 2-oxidoreductase, EC 1.1.1.94
   NADP + Glycerol-3-phosphate <=> NADPH + H+ + Glycerone-phosphate  (cytosol)
   Genes: 1579__SBML_DOT&SBML_DOT__peg_._298 or 1579__SBML_DOT&SBML_DOT__peg_._298

3. sn-Glycerol-3-phosphate:NAD+ 2-oxidoreductase, EC 1.1.1.8, 1.1.1.94
   NAD + Glycerol-3-phosphate <=> NADH + H+ + Glycerone-phosphate  (cytosol)
   Genes: 1579__SBML_DOT&SBML_DOT__peg_._298 or 1579__SBML_DOT&SBML_DOT__peg_._298

4. Acyl-CoA:glycerone-phosphate O-acyltransferase, EC 2.3.1.42
   Glycerone-phosphate + Acyl-CoA <=> CoA + Acylglycerone phosphate  (cytosol)
   Genes: 1579__SBML_DOT&SBML_DOT__peg_._1191

5. sn-Glycero-3-phosphoethanolamine glycerophosphohydrolase, EC 3.1.4.2, 3.1.4.46
   H2O + Glycerophosphoethanolamine <=> H+ + Glycerol-3-phosphate + Aminoethanol  (cytosol)
   Genes: 1579__SBML_DOT&SBML_DOT__peg_._1347 or 1579__SBML_DOT&SBML_DOT__peg_._1621 or 1579__SBML_DOT&SBML_DOT__peg_._676

6. CTP:sn-glycerol-3-phosphate cytidylyltransferase, EC 2.7.7.39
   CTP + Glycerol-3-phosphate <=> PPi + CDPglycerol  (cytosol)
   Genes: 1579__SBML_DOT&SBML_DOT__peg_._1605

7. ethanolamine ammonia-lyase (acetaldehyde-forming), EC 4.3.1.7
   Aminoethanol <=> NH3 + Acetaldehyde  (cytosol)
   Genes: 1579__SBML_DOT&SBML_DOT__peg_._800

8. ATP:choline phosphotransferase, EC 2.7.1.32
   ATP + Choline <=> ADP + H+ + Phosphocholine  (cytosol)
   Genes: 1579__SBML_DOT&SBML_DOT__peg_._1254

9. CTP:ethanolamine-phosphate cytidylyltransferase, EC 2.7.7.14
   CTP + Phosphoethanolamine <=> PPi + CDPethanolamine  (cytosol)
   Genes: 1579__SBML_DOT&SBML_DOT__peg_._1440